Glycolysis/gluconeogenesis in Escherichia coli EC1870
Subsystem of AGORA2 Escherichia coli EC1870, a genome-scale metabolic model of Escherichia coli EC1870, version 2.01. It holds 38 reactions and 66 genes.

reaction | equation | compartment | EC | gene rule | PMID
6PHBG: 6-phospho-beta-glucosidase | H2O + Salicin 6-phosphate => 2-(Hydroxymethyl)phenol + D-Glucose 6-phosphate | cytosol | 3.2.1.86 | WP_000078748.1 or WP_001301828.1 or BE41_RS19530 or WP_000110348.1 | -
G6PI: alpha-D-Glucose 6-phosphate ketol-isomerase | D-Glucose 6-phosphate <=> beta-D-glucose 6-phosphate | cytosol | 5.3.1.9 | WP_000789986.1 or BE41_RS25935 | -
G6PI3: beta-D-Glucose 6-phosphate ketol-isomerase | beta-D-glucose 6-phosphate <=> D-Fructose 6-phosphate | cytosol | 5.3.1.9 | WP_000789986.1 or BE41_RS25935 | -
PFK: Phosphofructokinase | ATP + D-Fructose 6-phosphate => ADP + D-Fructose 1,6-bisphosphate + H+ | cytosol | 2.7.1.11 | 1005554.3.2100_23.peg or 1005554.3.4749_22.peg | -
FBA: Fructose-Bisphosphate Aldolase | D-Fructose 1,6-bisphosphate <=> Dihydroxyacetone phosphate + Glyceraldehyde 3-phosphate | cytosol | 4.1.2.13 | 1005554.3.2648_4.peg or 1005554.3.3619_5.peg or 1005554.3.4205_5.peg | -
TPI: Triose-Phosphate Isomerase | Dihydroxyacetone phosphate <=> Glyceraldehyde 3-phosphate | cytosol | 5.3.1.1 | 1005554.3.4753_45.peg | -
GAPD: Glyceraldehyde-3-Phosphate Dehydrogenase | Glyceraldehyde 3-phosphate + NAD+ + phosphate <=> 3-Phospho-D-glyceroyl phosphate + H+ + NADH | cytosol | 1.2.1.12, 1.2.1.59 | - | -
ACYP: Acylphosphatase | 3-Phospho-D-glyceroyl phosphate + H2O => 3-Phospho-D-glycerate + H+ + phosphate | cytosol | 3.6.1.7 | BE41_RS05220 | -
PGK: Phosphoglycerate Kinase | 3-Phospho-D-glycerate + ATP <=> 3-Phospho-D-glyceroyl phosphate + ADP | cytosol | 2.7.2.3 | 1005554.3.3620_30.peg | -
DPGM: Diphosphoglyceromutase | 3-Phospho-D-glyceroyl phosphate <=> 2,3-bisphosphonato-D-glycerate(5-) + H+ | cytosol | 5.4.2.4 | BE41_RS14060 or BE41_RS14155 or BE41_RS14050 or BE41_RS14150 | -
PGM: Phosphoglycerate Mutase | D-Glycerate 2-phosphate <=> 3-Phospho-D-glycerate | cytosol | 5.4.2.1, 5.4.2.11, 5.4.2.12 | 1005554.3.4364_34.peg or 1005554.3.5251_33.peg or 1005554.3.722_33.peg | -
FBP: Fructose-Bisphosphatase | D-Fructose 1,6-bisphosphate + H2O => D-Fructose 6-phosphate + phosphate | cytosol | 3.1.3.11 | 1005554.3.3629_10.peg or 1005554.3.4759_10.peg or 1005554.3.5098_8.peg | -
PGI: Glucose-6-Phosphate Isomerase | D-Glucose 6-phosphate <=> D-Fructose 6-phosphate | cytosol | 5.3.1.9 | 1005554.3.4864_27.peg | -
PGMT2: phosphoglucomutase | beta D-Glucose 1-phosphate <=> beta-D-glucose 6-phosphate | cytosol | 5.4.2.2 | (BE41_RS09370 or WP_000775783.1) or (WP_000775783.1 or BE41_RS09370) | -
PGMT: Phosphoglucomutase | D-Glucose 1-phosphate <=> D-Glucose 6-phosphate | cytosol | 5.4.2.2, 5.4.2.5, 5.4.2.8 | BE41_RS03395 or (BE41_RS09370 or WP_000775783.1) | -
6PHBG2: Salicin 6 phosphate glucohydrolase | H2O + Salicin 6-phosphate => 2-(Hydroxymethyl)phenol + beta-D-glucose 6-phosphate | cytosol | 3.2.1.86 | BE41_RS18465 or (WP_000110348.1 or WP_000078748.1 or WP_001301828.1 or BE41_RS19530) or (WP_000078748.1 or BE41_RS19530 or WP_001301828.1 or WP_000110348.1) | -
AB6PGH: Arbutin 6-phosphate glucohydrolase | Arbutin 6-phosphate + H2O => D-Glucose 6-phosphate + Hydroquinone | cytosol | 3.2.1.86 | WP_000110348.1 or BE41_RS19530 or WP_001301828.1 or WP_000078748.1 | -
AB6PGH2: Arbutin 6-phosphate glucohydrolase | Arbutin 6-phosphate + H2O => beta-D-glucose 6-phosphate + Hydroquinone | cytosol | 3.2.1.86 | BE41_RS18465 or (WP_000110348.1 or WP_000078748.1 or BE41_RS19530 or WP_001301828.1) or (WP_000078748.1 or WP_001301828.1 or BE41_RS19530 or WP_000110348.1) | -
AHPPM: alpha-D-Hexose 1-phosphate 1,6-phosphomutase | alpha-D-Hexose 1-phosphate <=> alpha-D-Hexose 6-phosphate | cytosol | - | BE41_RS09370 or WP_000775783.1 | -
ALCD2x: alcohol dehydrogenase (ethanol) | Ethanol + NAD+ <=> Acetaldehyde + H+ + NADH | cytosol | 1.1.1.1, 1.1.1.71 | (BE41_RS27280 or WP_000737331.1 or BE41_RS23210 or BE41_RS01600 or BE41_RS08420 or BE41_RS09990) or (BE41_RS09990 or BE41_RS08420 or BE41_RS01600 or WP_000737331.1 or BE41_RS23210 or BE41_RS27280) | -
ALDD2x: Aldehyde Dehydrogenase (Acetaldehyde, NAD) | Acetaldehyde + H2O + NAD+ => Acetate + 2 H+ + NADH | cytosol | 1.2.1.3, 1.2.1.5 | WP_001301920.1 or WP_000115947.1 or WP_001075665.1 or WP_000048659.1 or WP_000153502.1 | -
ACS: Acetyl Coenzyme A Synthetase | Acetate + ATP + CoA => Acetyl-CoA + AMP + Diphosphate | cytosol | 6.2.1.1 | BE41_RS26255 or WP_000078217.1 | -
PDHbr: pyruvate dehydrogenase (dihydrolipoamide) reversible | S-Acetyldihydrolipoamide + CoA <=> Acetyl-CoA + dihydrolipoamide | cytosol | 2.3.1.12 | BE41_RS28580 | -
PDHc: pyruvate dehydrogenase (dihydrolipoamide dehydrogenase) | dihydrolipoamide + NAD+ => H+ + lipoamide + NADH | cytosol | 1.8.1.4 | BE41_RS28585 or BE41_RS28585 or BE41_RS01430 | -
ALDD8x: aldehyde dehydrogenase D glyceraldehyde NAD | D-Glyceraldehyde + H2O + NAD+ => D-glycerate + 2 H+ + NADH | cytosol | - | WP_000153502.1 or WP_000048659.1 or WP_001075665.1 or WP_000115947.1 or WP_001301920.1 | -
BGLA1: 6-phospho-beta-glucosidase | 6-Phospho-beta-D-glucosyl-(1,4)-D-glucose + H2O => D-Glucose 6-phosphate + D-glucose | cytosol | 3.2.1.86 | (WP_001301828.1 or BE41_RS19530 or WP_000078748.1 or WP_000110348.1) or (BE41_RS19530 or WP_001301828.1 or WP_000078748.1 or WP_000110348.1) | -
GALM1r: aldose 1-epimerase (glucose), reversible | beta D-glucose <=> D-glucose | cytosol | 5.1.3.3 | (WP_001167549.1 or BE41_RS03770) or BE41_RS03785 | -
HEX1: Hexokinase (D-Glucose:ATP) | ATP + D-glucose => ADP + D-Glucose 6-phosphate + H+ | cytosol | 2.7.1.1, 2.7.1.2 | BE41_RS16880 or WP_000170346.1 | -
ENO: Enolase | D-Glycerate 2-phosphate <=> H2O + Phosphoenolpyruvate | cytosol | 4.2.1.11 | 1005554.3.3445_3.peg | -
PYK: Pyruvate Kinase | ADP + H+ + Phosphoenolpyruvate => ATP + Pyruvate | cytosol | 2.7.1.40 | 1005554.3.2051_36.peg or 1005554.3.2246_36.peg | -
LDH_L: L-Lactate Dehydrogenase | L-lactate + NAD+ <=> H+ + NADH + Pyruvate | cytosol | 1.1.1.27 | BE41_RS23305 or BE41_RS23305 | -
PPS: phosphoenolpyruvate synthase | ATP + H2O + Pyruvate => AMP + 2 H+ + Phosphoenolpyruvate + phosphate | cytosol | 2.7.9.2 | BE41_RS11555 or WP_000069325.1 | -
FRUK: fructose-1-phosphate kinase | ATP + D-Fructose 1-phosphate => ADP + D-Fructose 1,6-bisphosphate + H+ | cytosol | 2.7.1.56 | ((WP_000091263.1 or BE41_RS15355) and unknown gene) or (WP_000053415.1 or BE41_RS03775) | -
G1PPi: Glucose-1-phosphatase, irreversible | D-Glucose 1-phosphate + H2O => D-glucose + phosphate | cytosol | - | BE41_RS05835 | -
GLGC: glucose-1-phosphate adenylyltransferase | ATP + D-Glucose 1-phosphate + H+ => ADP alpha-D-glucoside(2-) + Diphosphate | cytosol | 2.7.7.27 | unknown gene and (BE41_RS22165 or WP_000253975.1) | -
HEXb: ATPD-glucose 6-phosphotransferase | ATP + beta D-glucose => ADP + beta-D-glucose 6-phosphate + H+ | cytosol | 2.7.1.1 | BE41_RS16880 or WP_000170346.1 | -
PEHL: 3-Phospho-D-erythronate hydro-lyase | 3-Phospho-D-erythronate <=> H2O + Phosphoenol-4-deoxy-3-tetrulosonate | cytosol | - | BE41_RS15825 or WP_001255621.1 | -
PFK_2: Phosphofructokinase | ATP + D-Tagatose 6-phosphate => ADP + H+ + D-Tagatose 1,6-biphosphate | cytosol | 2.7.1.11 | ((WP_000091263.1 or BE41_RS15355) and unknown gene) or BE41_RS25325 or (BE41_RS03775 or WP_000053415.1) | -